# Cardiolipin Biosynthesis CL(18:4(6Z,9Z,12Z,15Z)/18:0/20:5(5Z,8Z,11Z,14Z,17Z)/16:0) (SMP0219575)

Organism: Homo sapiens
Category: Metabolite Pathway / Metabolic

## Description
Cardiolipin (CL) is an important component of the inner mitochondrial membrane where it constitutes about 20% of the total lipid composition. It is essential for the optimal function of numerous enzymes that are involved in mitochondrial energy metabolism (Wikipedia). Cardiolipin biosynthesis occurs mainly in the mitochondria, but there also exists an alternative synthesis route for CDP-diacylglycerol that takes place in the endoplasmic reticulum. This second route may supplement this pathway. All membrane-localized enzymes are coloured dark green in the image. First, dihydroxyacetone phosphate (or glycerone phosphate) from glycolysis is used by the cytosolic enzyme glycerol-3-phosphate dehydrogenase [NAD(+)] to synthesize sn-glycerol 3-phosphate. Second, the mitochondrial outer membrane enzyme glycerol-3-phosphate acyltransferase esterifies an acyl-group to the sn-1 position of sn-glycerol 3-phosphate to form 1-acyl-sn-glycerol 3-phosphate (lysophosphatidic acid or LPA). Third, the enzyme 1-acyl-sn-glycerol-3-phosphate acyltransferase converts LPA into phosphatidic acid (PA or 1,2-diacyl-sn-glycerol 3-phosphate) by esterifying an acyl-group to the sn-2 position of the glycerol backbone. PA is then transferred to the inner mitochondrial membrane to continue cardiolipin synthesis. Fourth, magnesium-dependent phosphatidate cytidylyltransferase catalyzes the conversion of PA into CDP-diacylglycerol. Fifth, CDP-diacylglycerol--glycerol-3-phosphate 3-phosphatidyltransferase synthesizes phosphatidylglycerophosphate (PGP). Sixth, phosphatidylglycerophosphatase and protein-tyrosine phosphatase dephosphorylates PGP to form phosphatidylglycerol (PG). Last, cardiolipin synthase catalyzes the synthesis of cardiolipin by transferring a phosphatidyl group from a second CDP-diacylglycerol to PG. It requires a divalent metal cation cofactor.

## Reactions among these elements
1. Dihydroxyacetone phosphate + NADH => Glycerol 3-phosphate + NAD; catalysed by Glycerol-3-phosphate dehydrogenase [NAD(+)], cytoplasmic (GPD1)
2. Stearidonoyl-CoA + Glycerol 3-phosphate => Coenzyme A + LysoPA(18:4(6Z,9Z,12Z,15Z)/0:0); catalysed by Glycerol-3-phosphate acyltransferase (GPAM)

## Proteins
Glycerol-3-phosphate dehydrogenase [NAD(+)], cytoplasmic (GPD1, P21695); 1-Acyl-sn-glycerol-3-phosphate acyltransferase epsilon (AGPAT5, Q9NUQ2); Phosphatidate cytidylyltransferase 2 (CDS2, O95674); CDP-diacylglycerol--glycerol-3-phosphate 3-phosphatidyltransferase, mitochondrial (PGS1, Q32NB8); Phosphatidylglycerophosphatase and protein-tyrosine phosphatase 1 (PTPMT1, Q8WUK0); Cardiolipin synthase (CRLS1, Q9UJA2); Glycerol-3-phosphate acyltransferase

## Genes in the diagram
GPAM

## Metabolites
Coenzyme A; Cytidine monophosphate; Cytidine triphosphate; Dihydroxyacetone phosphate; Glycerol 3-phosphate; Hydrogen Ion; LysoPA(18:4(6Z,9Z,12Z,15Z)/0:0); NAD; NADH; PA(18:4(6Z,9Z,12Z,15Z)/18:0); PG(16:0/16:0); Phosphate; Pyrophosphate; Stearidonoyl-CoA; Stearoyl-CoA; Water

## References
PMID 16678169, PMID 21173190, PMID 22409430, PMID 16460752, PMID 24549054, PMID 7772607, PMID 14702039, PMID 17974005